Polyketide sugar unit biosynthesis in Yersinia pestis (strain Pestoides F)
Subsystem of Path2Models BMID000000141510, a genome-scale metabolic model of Yersinia pestis (strain Pestoides F). It holds 2 reactions and 2 genes.
The model assigns no subsystems; reactions are grouped by the KEGG pathway of their KEGG reaction, so a group may be only a fragment of its pathway. Arrows are two-way because the pipeline did not curate directions.

1. dTDPglucose 4,6-hydro-lyase (MNXR5009_i), EC 4.2.1.46
   H2O + dTDP-4-dehydro-6-deoxy-alpha-D-glucose ⇌ dTDP-alpha-D-glucose  (intracellular)
   Genes: YPDSF_3480
   KEGG R06513

2. dTTP:alpha-D-glucose-1-phosphate thymidylyltransferase (MNXR31449_i), EC 2.7.7.24, 2.7.7.33
   H(+) + diphosphate(3-) + dTDP-alpha-D-glucose ⇌ H(+) + dTTP(3-) + alpha-D-glucose 1-phosphate(2-)  (intracellular)
   Genes: YPDSF_3479
   KEGG R02328

Genes: YPDSF_3480, YPDSF_3479